One subsystem of GCA_000018045.1 (dienerlab/2026_strain_course), a genome-scale metabolic model of an organism or community that the file does not name: 7 reactions and 5 genes.

1. 2-dehydropantoate formaldehyde-lyase (3-methyl-2-oxobutanoate-forming), EC 2.1.2.11
   Formaldehyde + 3-Methyl-2-oxobutanoate → 2-Dehydropantoate  (cytosol)
   Genes: CP000822_1_2684
   KEGG R01216; MetaNetX MNXR94792

2. 5,10-Methylenetetrahydrofolate:3-methyl-2-oxobutanoate hydroxymethyltransferase, EC 2.1.2.11
   H2O + 5-10-Methylenetetrahydrofolate + 3-Methyl-2-oxobutanoate ⇌ Tetrahydrofolate + 2-Dehydropantoate  (cytosol)
   Genes: CP000822_1_2684
   KEGG R01226; MetaNetX MNXR101702

3. (R)-Pantoate:NADP+ 2-oxidoreductase, EC 1.1.1.169
   NADP + Pantoate ⇌ H+ + NADPH + 2-Dehydropantoate  (cytosol)
   Genes: CP000822_1_2273 or CP000822_1_94
   KEGG R02472; MetaNetX MNXR97779

4. (R)-Pantoate:beta-alanine ligase (AMP-forming), EC 6.3.2.1
   ATP + beta-Alanine + Pantoate → PPi + 2 H+ + AMP + PAN  (cytosol)
   Genes: CP000822_1_2685
   KEGG R02473; MetaNetX MNXR102345

5. ATP:pantothenate 4'-phosphotransferase, EC 2.7.1.33
   ATP + PAN → H+ + ADP + 4-phosphopantothenate  (cytosol)
   Genes: CP000822_1_2509
   KEGG R03018; MetaNetX MNXR103050

6. ATP:pantothenate 4'-phosphotransferase, EC 2.7.1.33
   ATP + Pantetheine → H+ + ADP + Phosphopantetheine  (cytosol)
   Genes: CP000822_1_2509
   KEGG R02971; MetaNetX MNXR95885

7. ATP:pantothenate 4'-phosphotransferase, EC 2.7.1.33
   ATP + N-Pantothenoylcysteine → H+ + ADP + (R)-4'-Phosphopantothenoyl-L-cysteine  (cytosol)
   Genes: CP000822_1_2509
   KEGG R04391; MetaNetX MNXR95866

Subsystem: phosphopantothenate biosynthesis I